A KEGG organism pathway
Organism: Melissococcus plutonius DAT561 (Prokaryotes > Bacteria > Bacilli > Melissococcus)
Genes are placed on KEGG's reference pathway by orthology. The organism may not use every step.

## Reaction sequence 1
Step 1: Pyruvate + Thiamin diphosphate => 2-(alpha-Hydroxyethyl)thiamine diphosphate. Pyruvate + Thiamin diphosphate <=> 2-(alpha-Hydroxyethyl)thiamine diphosphate + CO2 (R00014, EC 1.2.4.1). Catalysed by pyruvate dehydrogenase E1 component subunit alpha: MPD5_0998; pyruvate dehydrogenase E1 component subunit beta: MPD5_0997.
Step 2: 2-(alpha-Hydroxyethyl)thiamine diphosphate + Enzyme N6-(lipoyl)lysine <=> [Dihydrolipoyllysine-residue acetyltransferase] S-acetyldihydrolipoyllysine + Thiamin diphosphate (R03270, EC 1.2.4.1). Catalysed by pyruvate dehydrogenase E1 component subunit alpha: MPD5_0998; pyruvate dehydrogenase E1 component subunit beta: MPD5_0997.
Step 3: [Dihydrolipoyllysine-residue acetyltransferase] S-acetyldihydrolipoyllysine <=> Acetyl-CoA + Enzyme N6-(dihydrolipoyl)lysine. Acetyl-CoA + Enzyme N6-(dihydrolipoyl)lysine <=> CoA + [Dihydrolipoyllysine-residue acetyltransferase] S-acetyldihydrolipoyllysine (R02569, EC 2.3.1.12). Catalysed by pyruvate dehydrogenase E2 component (dihydrolipoyllysine-residue acetyltransferase): MPD5_0996.
* Alternative to steps 1-3: Pyruvate => Acetyl-CoA. Pyruvate + CoA + NAD+ <=> Acetyl-CoA + CO2 + NADH + H+ (R00209, EC 1.2.1.104). Catalysed by pyruvate dehydrogenase E1 component subunit alpha: MPD5_0998; pyruvate dehydrogenase E1 component subunit beta: MPD5_0997; dihydrolipoyl dehydrogenase: MPD5_0995; pyruvate dehydrogenase E2 component (dihydrolipoyllysine-residue acetyltransferase): MPD5_0996. Alternatively: 2 Reduced ferredoxin + Acetyl-CoA + CO2 + 2 H+ <=> 2 Oxidized ferredoxin + Pyruvate + CoA (R01196, EC 1.2.7.1). Catalysed by pyruvate-ferredoxin/flavodoxin oxidoreductase: MPD5_1105. Alternatively: Pyruvate + CoA + Oxidized flavodoxin <=> Acetyl-CoA + CO2 + Reduced flavodoxin (R10866, EC 1.2.8.1). Catalysed by pyruvate-ferredoxin/flavodoxin oxidoreductase: MPD5_1105.
Step 4: Enzyme N6-(dihydrolipoyl)lysine <=> Enzyme N6-(lipoyl)lysine. Enzyme N6-(dihydrolipoyl)lysine + NAD+ <=> Enzyme N6-(lipoyl)lysine + NADH + H+ (R07618, EC 1.8.1.4). Catalysed by dihydrolipoyl dehydrogenase: MPD5_0995.

Name of this pathway: Citrate cycle (TCA cycle) - Melissococcus plutonius DAT561
KEGG pathway mpx00020
Class: Metabolism > Carbohydrate metabolism

The citrate cycle (TCA cycle, Krebs cycle) is an important aerobic pathway for the final steps of the oxidation of carbohydrates and fatty acids. The cycle starts with acetyl-CoA, the activated form of acetate, derived from glycolysis and pyruvate oxidation for carbohydrates and from beta oxidation of fatty acids. The two-carbon acetyl group in acetyl-CoA is transferred to the four-carbon compound of oxaloacetate to form the six-carbon compound of citrate. In a series of reactions two carbons in citrate are oxidized to CO2 and the reaction pathway supplies NADH for use in the oxidative phosphorylation and other metabolic processes. The pathway also supplies important precursor metabolites including 2-oxoglutarate. At the end of the cycle the remaining four-carbon part is transformed back to oxaloacetate. According to the genome sequence data, many organisms seem to lack genes for the full cycle, but contain genes for specific segments.

## Modules complete in this genome
* Pyruvate oxidation, pyruvate => acetyl-CoA (M00307)
